Carbon fixation in photosynthetic organisms - Pseudomonas sp. Y39-6
KEGG pathway psyq00710
Organism: Pseudomonas sp. Y39-6 (Prokaryotes > Bacteria > other Gammaproteobacteria > Pseudomonas)
Projected from a reference pathway through KEGG orthologs, so not all of it need apply to this organism.
Class: Metabolism > Energy metabolism

Reductive pentose phosphate cycle (Calvin cycle) (module M00165, partly present):
1. CO2 + D-Ribulose 1,5-bisphosphate => 3-Phospho-D-glycerate. Reaction R00024. No gene is listed for this step.
2. 3-Phospho-D-glycerate => 3-Phospho-D-glyceroyl phosphate. ATP + 3-Phospho-D-glycerate <=> ADP + 3-Phospho-D-glyceroyl phosphate (R01512, EC 2.7.2.3). Catalysed by phosphoglycerate kinase: HXW90_29185.
3. 3-Phospho-D-glyceroyl phosphate => D-Glyceraldehyde 3-phosphate. D-Glyceraldehyde 3-phosphate + Orthophosphate + NAD+ <=> 3-Phospho-D-glyceroyl phosphate + NADH + H+ (R01061, EC 1.2.1.12). Catalysed by glyceraldehyde 3-phosphate dehydrogenase (phosphorylating): HXW90_08440, gap (HXW90_25280).
4. D-Glyceraldehyde 3-phosphate <=> Glycerone phosphate (R01015, EC 5.3.1.1). Catalysed by triosephosphate isomerase (TIM): HXW90_26825.
5. D-Glyceraldehyde 3-phosphate + Glycerone phosphate => D-Fructose 1,6-bisphosphate. D-Fructose 1,6-bisphosphate <=> Glycerone phosphate + D-Glyceraldehyde 3-phosphate (R01068, EC 4.1.2.13). Catalysed by fructose-bisphosphate aldolase, class II: fba (HXW90_29170).
6. D-Fructose 1,6-bisphosphate => D-Fructose 6-phosphate. D-Fructose 1,6-bisphosphate + H2O <=> D-Fructose 6-phosphate + Orthophosphate (R00762, EC 3.1.3.11). Catalysed by fructose-1,6-bisphosphatase I: HXW90_01730.
7. D-Fructose 6-phosphate + D-Glyceraldehyde 3-phosphate <=> D-Erythrose 4-phosphate + D-Xylulose 5-phosphate (R01067, EC 2.2.1.1). Catalysed by transketolase: tkt (HXW90_17845), tkt (HXW90_29195).
8. D-Erythrose 4-phosphate + Glycerone phosphate => Sedoheptulose 1,7-bisphosphate. Sedoheptulose 1,7-bisphosphate <=> Glycerone phosphate + D-Erythrose 4-phosphate (R01829, EC 4.1.2.13). Catalysed by fructose-bisphosphate aldolase, class II: fba.
9. From the product of step 7: D-Erythrose 4-phosphate + D-Fructose 6-phosphate => Sedoheptulose 7-phosphate + D-Glyceraldehyde 3-phosphate. Sedoheptulose 7-phosphate + D-Glyceraldehyde 3-phosphate <=> D-Erythrose 4-phosphate + D-Fructose 6-phosphate (R08575, EC 2.2.1.2). Catalysed by transaldolase: tal (HXW90_08535).
10. From the product of step 8: Sedoheptulose 1,7-bisphosphate => Sedoheptulose 7-phosphate. Reaction R01845. No gene is listed for this step.
11. Sedoheptulose 7-phosphate + D-Glyceraldehyde 3-phosphate <=> D-Ribose 5-phosphate + D-Xylulose 5-phosphate (R01641, EC 2.2.1.1). Catalysed by transketolase: tkt.
12. D-Ribose 5-phosphate <=> D-Ribulose 5-phosphate (R01056, EC 5.3.1.6). Catalysed by ribose 5-phosphate isomerase A: rpiA (HXW90_29755); ribose 5-phosphate isomerase B: rpiB (HXW90_17765).
13. From the product of step 11: D-Xylulose 5-phosphate => D-Ribulose 5-phosphate. D-Ribulose 5-phosphate <=> D-Xylulose 5-phosphate (R01529, EC 5.1.3.1). Catalysed by ribulose-phosphate 3-epimerase: rpe (HXW90_28510).
14. D-Ribulose 5-phosphate => D-Ribulose 1,5-bisphosphate. Reaction R01523. No gene is listed for this step.

C4-dicarboxylic acid cycle, phosphoenolpyruvate carboxykinase type (module M00170, partly present):
1. Phosphoenolpyruvate => Oxaloacetate. Orthophosphate + Oxaloacetate <=> H2O + Phosphoenolpyruvate + CO2 (R00345, EC 4.1.1.31). Catalysed by phosphoenolpyruvate carboxylase: ppc (HXW90_06895).
2. Oxaloacetate <=> L-Aspartate. Reaction R00355. No gene is listed for this step.
3. L-Aspartate <=> Oxaloacetate. Reaction R00355. No gene is listed for this step.
4. Oxaloacetate => Phosphoenolpyruvate. ATP + Oxaloacetate <=> ADP + Phosphoenolpyruvate + CO2 (R00341, EC 4.1.1.49). Catalysed by phosphoenolpyruvate carboxykinase (ATP): HXW90_01245.

Further reactions:
(S)-Malate <=> Pyruvate + CO2. (S)-Malate + NADP+ <=> Pyruvate + CO2 + NADPH + H+ (R00216, EC 1.1.1.40). Catalysed by malate dehydrogenase (oxaloacetate-decarboxylating)(NADP+): HXW90_02015, HXW90_21570.
